Glyoxylate Metabolism in an organism or community that the file does not name
Subsystem of L_acidophilus_La_14 (BioSystemsUM/lab_models), a genome-scale metabolic model of an organism or community that the file does not name. It holds 3 reactions and 3 genes.
The model file names no subsystems; reactions are grouped by the subsystem or pathway that their identifiers have in BiGG, VMH, KEGG or MetaCyc, so a group may be only a fragment of its pathway.

1. Glycerate kinase (GLYCK), EC 2.7.1.31
   ATP + (R)-Glycerate → 3-Phospho-D-glycerate + ADP + H+  (cytoplasm)
   Genes: LA14_0747

2. Methenyltetrahydrofolate cyclohydrolase (MTHFCx), EC 1.5.1.15, 3.5.4.9
   H2O + 5,10-Methenyltetrahydrofolate ⇌ 10-Formyltetrahydrofolate + H+  (cytoplasm)
   Genes: LA14_1331

3. Glycolate dehydrogenase (NAD) (GLYCLTDx), EC 1.1.1.26, 1.1.1.29, 1.1.1.79
   Glycolate + NAD+ ⇌ Glyoxylate + H+ + NADH  (cytoplasm)
   Genes: LA14_0959

Genes: LA14_0747, LA14_1331, LA14_0959